A KEGG organism pathway
Organism: Bradyrhizobium sp. Ash2021 (Prokaryotes > Bacteria > Alphaproteobacteria > Bradyrhizobium)
The steps and any description are KEGG's general ones. This genome's genes are matched to them by orthology.
Only part of this genome's gene assignments is listed here. (part 2 of 9)

## Reaction sequence 6
(4) D-Ribulose 5-phosphate <=> D-Xylulose 5-phosphate. Reaction R01529 (rpe), as in step 13 of reaction sequence 3.
(5) From the product of step 3: D-Ribulose 5-phosphate <=> D-Ribose 5-phosphate. Reaction R01056 (rpiA), as in step 12 of reaction sequence 3.
(6) D-Ribose 5-phosphate + D-Xylulose 5-phosphate <=> Sedoheptulose 7-phosphate + D-Glyceraldehyde 3-phosphate. Reaction R01641 (tkt), as in step 11 of reaction sequence 3.
(7) Sedoheptulose 7-phosphate + D-Glyceraldehyde 3-phosphate <=> D-Erythrose 4-phosphate + D-Fructose 6-phosphate. Reaction R08575 (NL528_35710), as in step 9 of reaction sequence 3.
(8) D-Erythrose 4-phosphate + D-Xylulose 5-phosphate <=> D-Fructose 6-phosphate + D-Glyceraldehyde 3-phosphate. Reaction R01067 (tkt), as in step 7 of reaction sequence 3.
(9) D-Fructose 6-phosphate <=> alpha-D-Glucose 6-phosphate. alpha-D-Glucose 6-phosphate <=> D-Fructose 6-phosphate (R13199, EC 5.3.1.9). Catalysed by transaldolase / glucose-6-phosphate isomerase: NL528_35710.
(10) alpha-D-Glucose 6-phosphate <=> beta-D-Glucose 6-phosphate (R02739, EC 5.3.1.9). Catalysed by transaldolase / glucose-6-phosphate isomerase: NL528_35710.

## Reaction sequence 7
(1) Pyruvate <=> (S)-2-Acetolactate. (S)-2-Acetolactate + CO2 <=> 2 Pyruvate (R00226, EC 2.2.1.6). Catalysed by acetolactate synthase I/II/III large subunit: NL528_09535, NL528_16300, NL528_34165, NL528_34485, NL528_38220, NL528_38240; acetolactate synthase I/III small subunit: ilvN (NL528_34475).
(2) (S)-2-Acetolactate <=> 3-Hydroxy-3-methyl-2-oxobutanoic acid (R05071, EC 1.1.1.86). Catalysed by ketol-acid reductoisomerase: ilvC (NL528_34455).
(3) 3-Hydroxy-3-methyl-2-oxobutanoic acid => (R)-2,3-Dihydroxy-3-methylbutanoate. (R)-2,3-Dihydroxy-3-methylbutanoate + NADP+ <=> 3-Hydroxy-3-methyl-2-oxobutanoic acid + NADPH + H+ (R04440, EC 1.1.1.86). Catalysed by ketol-acid reductoisomerase: ilvC.
- Alternative to steps 2-3: (S)-2-Acetolactate => (R)-2,3-Dihydroxy-3-methylbutanoate. (R)-2,3-Dihydroxy-3-methylbutanoate + NADP+ <=> (S)-2-Acetolactate + NADPH + H+ (R04439, EC 1.1.1.86). Catalysed by ketol-acid reductoisomerase: ilvC.
(4) (R)-2,3-Dihydroxy-3-methylbutanoate <=> 3-Methyl-2-oxobutanoic acid. (R)-2,3-Dihydroxy-3-methylbutanoate <=> 3-Methyl-2-oxobutanoic acid + H2O (R04441, EC 4.2.1.9). Catalysed by dihydroxy-acid dehydratase: ilvD (NL528_17320), ilvD (NL528_25030).
(5) 3-Methyl-2-oxobutanoic acid <=> L-Valine. L-Valine + 2-Oxoglutarate <=> 3-Methyl-2-oxobutanoic acid + L-Glutamate (R01214, EC 2.6.1.42). Catalysed by branched-chain amino acid aminotransferase: NL528_10230, NL528_29110, NL528_34170.
(6) New starting compound: 2-Oxobutanoate <=> (S)-2-Aceto-2-hydroxybutanoate. Pyruvate + 2-Oxobutanoate <=> (S)-2-Aceto-2-hydroxybutanoate + CO2 (R08648, EC 2.2.1.6). Catalysed by acetolactate synthase I/II/III large subunit: NL528_09535, NL528_16300, NL528_34165, NL528_34485, NL528_38220, NL528_38240; acetolactate synthase I/III small subunit: ilvN.
(7) (S)-2-Aceto-2-hydroxybutanoate <=> (R)-3-Hydroxy-3-methyl-2-oxopentanoate (R05069, EC 1.1.1.86). Catalysed by ketol-acid reductoisomerase: ilvC.
(8) (R)-3-Hydroxy-3-methyl-2-oxopentanoate => (R)-2,3-Dihydroxy-3-methylpentanoate. (R)-2,3-Dihydroxy-3-methylpentanoate + NADP+ <=> (R)-3-Hydroxy-3-methyl-2-oxopentanoate + NADPH + H+ (R05068, EC 1.1.1.86). Catalysed by ketol-acid reductoisomerase: ilvC.
(9) (R)-2,3-Dihydroxy-3-methylpentanoate <=> (S)-3-Methyl-2-oxopentanoic acid. (R)-2,3-Dihydroxy-3-methylpentanoate <=> (S)-3-Methyl-2-oxopentanoic acid + H2O (R05070, EC 4.2.1.9). Catalysed by dihydroxy-acid dehydratase: ilvD.
(10) (S)-3-Methyl-2-oxopentanoic acid <=> L-Isoleucine. L-Isoleucine + 2-Oxoglutarate <=> (S)-3-Methyl-2-oxopentanoic acid + L-Glutamate (R02199, EC 2.6.1.42). Catalysed by branched-chain amino acid aminotransferase: NL528_10230, NL528_29110, NL528_34170.

## Reaction sequence 8
(1) 5-Phospho-alpha-D-ribose 1-diphosphate + L-Glutamine <=> 5-Phosphoribosylamine. 5-Phosphoribosylamine + Diphosphate + L-Glutamate <=> L-Glutamine + 5-Phospho-alpha-D-ribose 1-diphosphate + H2O (R01072, EC 2.4.2.14). Catalysed by amidophosphoribosyltransferase: purF (NL528_19980).
(2) 5-Phosphoribosylamine <=> 5'-Phosphoribosylglycinamide. ATP + 5-Phosphoribosylamine + Glycine <=> ADP + Orthophosphate + 5'-Phosphoribosylglycinamide (R04144, EC 6.3.4.13). Catalysed by phosphoribosylamine---glycine ligase: purD (NL528_10025).
(3) 5'-Phosphoribosylglycinamide <=> 5'-Phosphoribosyl-N-formylglycinamide. 10-Formyltetrahydrofolate + 5'-Phosphoribosylglycinamide <=> Tetrahydrofolate + 5'-Phosphoribosyl-N-formylglycinamide (R04325, EC 2.1.2.2). Catalysed by phosphoribosylglycinamide formyltransferase 1: purN (NL528_20265).
(4) 5'-Phosphoribosyl-N-formylglycinamide <=> 2-(Formamido)-N1-(5'-phosphoribosyl)acetamidine. ATP + 5'-Phosphoribosyl-N-formylglycinamide + L-Glutamine + H2O <=> ADP + Orthophosphate + 2-(Formamido)-N1-(5'-phosphoribosyl)acetamidine + L-Glutamate (R04463, EC 6.3.5.3). Catalysed by phosphoribosylformylglycinamidine synthase subunit PurS: purS (NL528_30140); phosphoribosylformylglycinamidine synthase subunit PurQ / glutaminase: purQ (NL528_30130); phosphoribosylformylglycinamidine synthase subunit PurL: purL (NL528_30110).
(5) 2-(Formamido)-N1-(5'-phosphoribosyl)acetamidine <=> Aminoimidazole ribotide. ATP + 2-(Formamido)-N1-(5'-phosphoribosyl)acetamidine <=> ADP + Orthophosphate + Aminoimidazole ribotide (R04208, EC 6.3.3.1). Catalysed by phosphoribosylformylglycinamidine cyclo-ligase: purM (NL528_20260).
(6) Aminoimidazole ribotide <=> 5-Carboxyamino-1-(5-phospho-D-ribosyl)imidazole. ATP + Aminoimidazole ribotide + HCO3- <=> ADP + Orthophosphate + 5-Carboxyamino-1-(5-phospho-D-ribosyl)imidazole (R07404, EC 6.3.4.18). Catalysed by 5-(carboxyamino)imidazole ribonucleotide synthase: NL528_39840.
(7) 5-Carboxyamino-1-(5-phospho-D-ribosyl)imidazole <=> 1-(5-Phospho-D-ribosyl)-5-amino-4-imidazolecarboxylate (R07405, EC 5.4.99.18). Catalysed by 5-(carboxyamino)imidazole ribonucleotide mutase: purE (NL528_39835).
(8) 1-(5-Phospho-D-ribosyl)-5-amino-4-imidazolecarboxylate <=> 1-(5'-Phosphoribosyl)-5-amino-4-(N-succinocarboxamide)-imidazole. ATP + 1-(5-Phospho-D-ribosyl)-5-amino-4-imidazolecarboxylate + L-Aspartate <=> ADP + Orthophosphate + 1-(5'-Phosphoribosyl)-5-amino-4-(N-succinocarboxamide)-imidazole (R04591, EC 6.3.2.6). Catalysed by phosphoribosylaminoimidazole-succinocarboxamide synthase: NL528_00095, NL528_30145.
(9) 1-(5'-Phosphoribosyl)-5-amino-4-(N-succinocarboxamide)-imidazole <=> 1-(5'-Phosphoribosyl)-5-amino-4-imidazolecarboxamide. 1-(5'-Phosphoribosyl)-5-amino-4-(N-succinocarboxamide)-imidazole <=> Fumarate + 1-(5'-Phosphoribosyl)-5-amino-4-imidazolecarboxamide (R04559, EC 4.3.2.2). Catalysed by adenylosuccinate lyase: purB (NL528_29930).
(10) 1-(5'-Phosphoribosyl)-5-amino-4-imidazolecarboxamide <=> 1-(5'-Phosphoribosyl)-5-formamido-4-imidazolecarboxamide. 10-Formyltetrahydrofolate + 1-(5'-Phosphoribosyl)-5-amino-4-imidazolecarboxamide <=> Tetrahydrofolate + 1-(5'-Phosphoribosyl)-5-formamido-4-imidazolecarboxamide (R04560, EC 2.1.2.3). Catalysed by phosphoribosylaminoimidazolecarboxamide formyltransferase / IMP cyclohydrolase: purH (NL528_01480).
(11) 1-(5'-Phosphoribosyl)-5-formamido-4-imidazolecarboxamide <=> IMP. IMP + H2O <=> 1-(5'-Phosphoribosyl)-5-formamido-4-imidazolecarboxamide (R01127, EC 3.5.4.10). Catalysed by phosphoribosylaminoimidazolecarboxamide formyltransferase / IMP cyclohydrolase: purH.

## Reaction sequence 9
(1) 5-Phospho-alpha-D-ribose 1-diphosphate <=> 1-(5-Phospho-D-ribosyl)-ATP. 1-(5-Phospho-D-ribosyl)-ATP + Diphosphate <=> ATP + 5-Phospho-alpha-D-ribose 1-diphosphate (R01071, EC 2.4.2.17). Catalysed by ATP phosphoribosyltransferase: hisG (NL528_09910).
(2) 1-(5-Phospho-D-ribosyl)-ATP <=> Phosphoribosyl-AMP. 1-(5-Phospho-D-ribosyl)-ATP + H2O <=> Phosphoribosyl-AMP + Diphosphate (R04035, EC 3.6.1.31). Catalysed by phosphoribosyl-ATP pyrophosphohydrolase: NL528_00995, hisE (NL528_06485).
(3) Phosphoribosyl-AMP <=> 5-(5-Phospho-D-ribosylaminoformimino)-1-(5-phosphoribosyl)-imidazole-4-carboxamide. Phosphoribosyl-AMP + H2O <=> 5-(5-Phospho-D-ribosylaminoformimino)-1-(5-phosphoribosyl)-imidazole-4-carboxamide (R04037, EC 3.5.4.19). Catalysed by phosphoribosyl-AMP cyclohydrolase: hisI (NL528_28440).
(4) 5-(5-Phospho-D-ribosylaminoformimino)-1-(5-phosphoribosyl)-imidazole-4-carboxamide <=> N-(5'-Phospho-D-1'-ribulosylformimino)-5-amino-1-(5''-phospho-D-ribosyl)-4-imidazolecarboxamide (R04640, EC 5.3.1.16). Catalysed by phosphoribosylformimino-5-aminoimidazole carboxamide ribotide isomerase: hisA (NL528_01005).
(5) N-(5'-Phospho-D-1'-ribulosylformimino)-5-amino-1-(5''-phospho-D-ribosyl)-4-imidazolecarboxamide <=> D-erythro-1-(Imidazol-4-yl)glycerol 3-phosphate. N-(5'-Phospho-D-1'-ribulosylformimino)-5-amino-1-(5''-phospho-D-ribosyl)-4-imidazolecarboxamide + L-Glutamine <=> D-erythro-1-(Imidazol-4-yl)glycerol 3-phosphate + 1-(5'-Phosphoribosyl)-5-amino-4-imidazolecarboxamide + L-Glutamate (R04558, EC 4.3.2.10). Catalysed by imidazole glycerol-phosphate synthase subunit HisF: hisF (NL528_01000), NL528_31610; imidazole glycerol-phosphate synthase subunit HisH: hisH (NL528_01010), hisH (NL528_31615).
(6) D-erythro-1-(Imidazol-4-yl)glycerol 3-phosphate <=> 3-(Imidazol-4-yl)-2-oxopropyl phosphate. D-erythro-1-(Imidazol-4-yl)glycerol 3-phosphate <=> 3-(Imidazol-4-yl)-2-oxopropyl phosphate + H2O (R03457, EC 4.2.1.19). Catalysed by imidazoleglycerol-phosphate dehydratase: hisB (NL528_01020).
(7) 3-(Imidazol-4-yl)-2-oxopropyl phosphate <=> L-Histidinol phosphate. L-Histidinol phosphate + 2-Oxoglutarate <=> 3-(Imidazol-4-yl)-2-oxopropyl phosphate + L-Glutamate (R03243, EC 2.6.1.9). Catalysed by histidinol-phosphate aminotransferase: NL528_06090, hisC (NL528_07185), NL528_27385.
(8) L-Histidinol phosphate <=> L-Histidinol. L-Histidinol phosphate + H2O <=> L-Histidinol + Orthophosphate (R03013, EC 3.1.3.15). Catalysed by histidinol-phosphatase: hisN (NL528_07840).
(9) L-Histidinol <=> L-Histidinal. L-Histidinol + NAD+ <=> L-Histidinal + NADH + H+ (R03012, EC 1.1.1.23). Catalysed by histidinol dehydrogenase: hisD (NL528_05615).
(10) L-Histidinal <=> L-Histidine. L-Histidinal + H2O + NAD+ <=> L-Histidine + NADH + H+ (R01163, EC 1.1.1.23). Catalysed by histidinol dehydrogenase: hisD.

## Reaction sequence 10
(1) L-Aspartate <=> 4-Phospho-L-aspartate. ATP + L-Aspartate <=> ADP + 4-Phospho-L-aspartate (R00480, EC 2.7.2.4). Catalysed by aspartate kinase: NL528_03210, NL528_44030, NL528_46455.
(2) 4-Phospho-L-aspartate <=> L-Aspartate 4-semialdehyde. L-Aspartate 4-semialdehyde + Orthophosphate + NADP+ <=> 4-Phospho-L-aspartate + NADPH + H+ (R02291, EC 1.2.1.11). Catalysed by aspartate-semialdehyde dehydrogenase: NL528_01985, NL528_22525.
(3) L-Aspartate 4-semialdehyde <=> (2S,4S)-4-Hydroxy-2,3,4,5-tetrahydrodipicolinate. L-Aspartate 4-semialdehyde + Pyruvate <=> (2S,4S)-4-Hydroxy-2,3,4,5-tetrahydrodipicolinate + H2O (R10147, EC 4.3.3.7). Catalysed by 4-hydroxy-tetrahydrodipicolinate synthase: NL528_08305, dapA (NL528_26525), NL528_27445, dapA (NL528_35860), NL528_38590, dapA (NL528_39055), NL528_45070.
(4) (2S,4S)-4-Hydroxy-2,3,4,5-tetrahydrodipicolinate <=> 2,3,4,5-Tetrahydrodipicolinate. 2,3,4,5-Tetrahydrodipicolinate + NAD+ + H2O <=> (2S,4S)-4-Hydroxy-2,3,4,5-tetrahydrodipicolinate + NADH + H+ (R04198, EC 1.17.1.8). Catalysed by 4-hydroxy-tetrahydrodipicolinate reductase: dapB (NL528_00835). Alternatively: 2,3,4,5-Tetrahydrodipicolinate + NADP+ + H2O <=> (2S,4S)-4-Hydroxy-2,3,4,5-tetrahydrodipicolinate + NADPH + H+ (R04199, EC 1.17.1.8). Catalysed by 4-hydroxy-tetrahydrodipicolinate reductase: dapB.
(5) 2,3,4,5-Tetrahydrodipicolinate <=> N-Succinyl-2-L-amino-6-oxoheptanedioate. Succinyl-CoA + 2,3,4,5-Tetrahydrodipicolinate + H2O <=> CoA + N-Succinyl-2-L-amino-6-oxoheptanedioate (R04365, EC 2.3.1.117). Catalysed by 2,3,4,5-tetrahydropyridine-2,6-dicarboxylate N-succinyltransferase: dapD (NL528_27145), dapD (NL528_41915).
(6) N-Succinyl-2-L-amino-6-oxoheptanedioate <=> N-Succinyl-LL-2,6-diaminoheptanedioate. N-Succinyl-LL-2,6-diaminoheptanedioate + 2-Oxoglutarate <=> N-Succinyl-2-L-amino-6-oxoheptanedioate + L-Glutamate (R04475, EC 2.6.1.17). Catalysed by acetylornithine/N-succinyldiaminopimelate aminotransferase: NL528_04245, NL528_23065; N-succinyldiaminopimelate aminotransferase: NL528_19010.
(7) N-Succinyl-LL-2,6-diaminoheptanedioate <=> LL-2,6-Diaminoheptanedioate. N-Succinyl-LL-2,6-diaminoheptanedioate + H2O <=> Succinate + LL-2,6-Diaminoheptanedioate (R02734, EC 3.5.1.18). Catalysed by succinyl-diaminopimelate desuccinylase: dapE (NL528_41925).
(8) LL-2,6-Diaminoheptanedioate <=> meso-2,6-Diaminoheptanedioate (R02735, EC 5.1.1.7). Catalysed by diaminopimelate epimerase: dapF (NL528_02100).
(9) meso-2,6-Diaminoheptanedioate <=> L-Lysine. meso-2,6-Diaminoheptanedioate <=> L-Lysine + CO2 (R00451, EC 4.1.1.20). Catalysed by diaminopimelate decarboxylase: lysA (NL528_07045).

## Reaction sequence 11
(1) Cob(II)yrinate a,c diamide <=> Adenosyl cobyrinate a,c diamide. 2 ATP + 2 Cob(II)yrinate a,c diamide + [Reduced NADPH---hemoprotein reductase] <=> 2 Triphosphate + 2 Adenosyl cobyrinate a,c diamide + [Oxidized NADPH---hemoprotein reductase] (R12184, EC 2.5.1.17). Catalysed by cob(I)alamin adenosyltransferase: NL528_07005; cob(I)alamin adenosyltransferase: cobO (NL528_17890).
(2) Adenosyl cobyrinate a,c diamide <=> Adenosyl cobyrinate hexaamide. Adenosyl cobyrinate a,c diamide + 4 L-Glutamine + 4 ATP + 4 H2O <=> Adenosyl cobyrinate hexaamide + 4 L-Glutamate + 4 Orthophosphate + 4 ADP (R05225, EC 6.3.5.10). Catalysed by adenosylcobyric acid synthase: NL528_17885.
(3) Adenosyl cobyrinate hexaamide <=> Adenosyl cobinamide. ATP + Adenosyl cobyrinate hexaamide + (R)-1-Aminopropan-2-ol <=> ADP + Orthophosphate + Adenosyl cobinamide (R07302, EC 6.3.1.10). Catalysed by cobalamin biosynthesis protein CobC: cobD (NL528_17875); adenosylcobinamide-phosphate synthase: cbiB (NL528_17880).
(4) Adenosyl cobinamide <=> Adenosyl cobinamide phosphate. Adenosyl cobinamide + ATP <=> Adenosyl cobinamide phosphate + ADP (R05221, EC 2.7.1.156). Catalysed by adenosylcobinamide kinase / adenosylcobinamide-phosphate guanylyltransferase: cobU (NL528_17895). Alternatively: Adenosyl cobinamide + GTP <=> Adenosyl cobinamide phosphate + GDP (R06558, EC 2.7.1.156). Catalysed by adenosylcobinamide kinase / adenosylcobinamide-phosphate guanylyltransferase: cobU.
- Alternative to steps 3-4: Adenosyl cobyrinate hexaamide <=> Adenosyl cobinamide phosphate. Adenosyl cobyrinate hexaamide + D-1-Aminopropan-2-ol O-phosphate + ATP <=> Adenosyl cobinamide phosphate + ADP + Orthophosphate (R06529, EC 6.3.1.10). Catalysed by cobalamin biosynthesis protein CobC: cobD; adenosylcobinamide-phosphate synthase: cbiB.
(5) Adenosyl cobinamide phosphate <=> Adenosine-GDP-cobinamide. Adenosyl cobinamide phosphate + GTP <=> Adenosine-GDP-cobinamide + Diphosphate (R05222, EC 2.7.7.62). Catalysed by adenosylcobinamide kinase / adenosylcobinamide-phosphate guanylyltransferase: cobU.
(6) New starting compound: Dimethylbenzimidazole <=> N1-(5-Phospho-alpha-D-ribosyl)-5,6-dimethylbenzimidazole. Nicotinate D-ribonucleotide + Dimethylbenzimidazole <=> Nicotinate + N1-(5-Phospho-alpha-D-ribosyl)-5,6-dimethylbenzimidazole + H+ (R04148, EC 2.4.2.21). Catalysed by nicotinate-nucleotide--dimethylbenzimidazole phosphoribosyltransferase: cobT (NL528_40175).
(7) N1-(5-Phospho-alpha-D-ribosyl)-5,6-dimethylbenzimidazole <=> alpha-Ribazole. N1-(5-Phospho-alpha-D-ribosyl)-5,6-dimethylbenzimidazole + H2O <=> alpha-Ribazole + Orthophosphate (R04594, EC 3.1.3.73). Catalysed by alpha-ribazole phosphatase: NL528_27925, NL528_40165.
(8) Adenosine-GDP-cobinamide + alpha-Ribazole <=> Cobamide coenzyme. Cobamide coenzyme + GMP <=> Adenosine-GDP-cobinamide + alpha-Ribazole (R05223, EC 2.7.8.26). Catalysed by adenosylcobinamide-GDP ribazoletransferase: cobS (NL528_40170).

## Reaction sequence 12
(1) L-Leucine <=> 4-Methyl-2-oxopentanoate. L-Leucine + 2-Oxoglutarate <=> 4-Methyl-2-oxopentanoate + L-Glutamate (R01090, EC 2.6.1.42). Catalysed by branched-chain amino acid aminotransferase: NL528_10230, NL528_29110, NL528_34170.
(2) 4-Methyl-2-oxopentanoate + Enzyme N6-(lipoyl)lysine => [Dihydrolipoyllysine-residue (2-methylpropanoyl)transferase] S-(3-methylbutanoyl)dihydrolipoyllysine. 4-Methyl-2-oxopentanoate + Thiamin diphosphate <=> 3-Methyl-1-hydroxybutyl-ThPP + CO2 (R07601, EC 1.2.4.4). Catalysed by 2-oxoisovalerate dehydrogenase E1 component subunit alpha: pdhA (NL528_11920); 2-oxoisovalerate dehydrogenase E1 component subunit beta: NL528_11915. Then: 3-Methyl-1-hydroxybutyl-ThPP + Enzyme N6-(lipoyl)lysine <=> [Dihydrolipoyllysine-residue (2-methylpropanoyl)transferase] S-(3-methylbutanoyl)dihydrolipoyllysine + Thiamin diphosphate (R07602, EC 1.2.4.4). Catalysed by 2-oxoisovalerate dehydrogenase E1 component subunit alpha: pdhA; 2-oxoisovalerate dehydrogenase E1 component subunit beta: NL528_11915.
(3) [Dihydrolipoyllysine-residue (2-methylpropanoyl)transferase] S-(3-methylbutanoyl)dihydrolipoyllysine <=> 3-Methylbutanoyl-CoA + Enzyme N6-(dihydrolipoyl)lysine. 3-Methylbutanoyl-CoA + Enzyme N6-(dihydrolipoyl)lysine <=> CoA + [Dihydrolipoyllysine-residue (2-methylpropanoyl)transferase] S-(3-methylbutanoyl)dihydrolipoyllysine (R04097, EC 2.3.1.168). Catalysed by 2-oxoisovalerate dehydrogenase E2 component (dihydrolipoyl transacylase): NL528_11910.
(4) Enzyme N6-(dihydrolipoyl)lysine <=> Enzyme N6-(lipoyl)lysine. Reaction R07618 (lpdA), as in step 6 of reaction sequence 4.
(5) From the product of step 3: 3-Methylbutanoyl-CoA <=> 3-Methylcrotonyl-CoA. 3-Methylbutanoyl-CoA + FAD <=> 3-Methylcrotonyl-CoA + FADH2 (R04095, EC 1.3.8.4, 1.3.8.7). Catalysed by acyl-CoA dehydrogenase: NL528_03535, NL528_10030, NL528_15195, NL528_16140, NL528_16170, NL528_19440, NL528_28115, NL528_34200, NL528_38320, NL528_43505; isovaleryl-CoA dehydrogenase: NL528_38300.
(6) 3-Methylcrotonyl-CoA <=> 3-Methylglutaconyl-CoA. ATP + 3-Methylcrotonyl-CoA + HCO3- <=> ADP + Orthophosphate + 3-Methylglutaconyl-CoA (R04138, EC 6.4.1.4). Catalysed by 3-methylcrotonyl-CoA carboxylase alpha subunit: NL528_21645; 3-methylcrotonyl-CoA carboxylase beta subunit: NL528_21640.
(7) 3-Methylglutaconyl-CoA <=> (S)-3-Hydroxy-3-methylglutaryl-CoA. (S)-3-Hydroxy-3-methylglutaryl-CoA <=> 3-Methylglutaconyl-CoA + H2O (R02085, EC 4.2.1.18). Catalysed by methylglutaconyl-CoA hydratase: NL528_43085.
(8) (S)-3-Hydroxy-3-methylglutaryl-CoA <=> Acetoacetate. (S)-3-Hydroxy-3-methylglutaryl-CoA <=> Acetyl-CoA + Acetoacetate (R01360, EC 4.1.3.4). Catalysed by hydroxymethylglutaryl-CoA lyase: NL528_00720, NL528_21650.

## Reaction sequence 13
(1) Oxaloacetate <=> Phosphoenolpyruvate. ATP + Oxaloacetate <=> ADP + Phosphoenolpyruvate + CO2 (R00341, EC 4.1.1.49). Catalysed by phosphoenolpyruvate carboxykinase (ATP): NL528_33560, NL528_42100, NL528_45420, NL528_46680.
(2) Phosphoenolpyruvate <=> 2-Phospho-D-glycerate. 2-Phospho-D-glycerate <=> Phosphoenolpyruvate + H2O (R00658, EC 4.2.1.11). Catalysed by enolase 1/2/3: eno (NL528_25180).
(3) 2-Phospho-D-glycerate <=> 3-Phospho-D-glycerate (R01518, EC 5.4.2.11). Catalysed by 2,3-bisphosphoglycerate-dependent phosphoglycerate mutase: NL528_00830.
(4) 3-Phospho-D-glycerate <=> 3-Phospho-D-glyceroyl phosphate. Reaction R01512 (NL528_40365), as in step 2 of reaction sequence 3.
(5) 3-Phospho-D-glyceroyl phosphate <=> D-Glyceraldehyde 3-phosphate. Reaction R01061 (gap), as in step 3 of reaction sequence 3.
(6) D-Glyceraldehyde 3-phosphate <=> Glycerone phosphate. Reaction R01015 (tpiA), as in step 4 of reaction sequence 3.
(7) Glycerone phosphate + D-Glyceraldehyde 3-phosphate <=> D-Fructose 1,6-bisphosphate. Reaction R01068 (NL528_14740, NL528_40375, fba), as in step 5 of reaction sequence 3.
(8) D-Fructose 1,6-bisphosphate <=> D-Fructose 6-phosphate. Reaction R00762 (NL528_14740, NL528_18950, glpX), as in step 6 of reaction sequence 3.

## Reaction sequence 14
(1) Benzoate <=> (1R,6S)-1,6-Dihydroxycyclohexa-2,4-diene-1-carboxylate. Benzoate + NADH + H+ + Oxygen <=> (1R,6S)-1,6-Dihydroxycyclohexa-2,4-diene-1-carboxylate + NAD+ (R05621, EC 1.14.12.10). Catalysed by benzoate/toluate 1,2-dioxygenase subunit alpha: benA (NL528_32235); benzoate/toluate 1,2-dioxygenase subunit beta: benB (NL528_32230); benzoate/toluate 1,2-dioxygenase reductase component: benC (NL528_32225).
(2) (1R,6S)-1,6-Dihydroxycyclohexa-2,4-diene-1-carboxylate <=> Catechol. (1R,6S)-1,6-Dihydroxycyclohexa-2,4-diene-1-carboxylate + NAD+ <=> Catechol + NADH + CO2 + H+ (R00813, EC 1.3.1.25). Catalysed by dihydroxycyclohexadiene carboxylate dehydrogenase: benD (NL528_32220).
(3) New starting compound: Toluate <=> cis-1,2-Dihydroxy-4-methylcyclohexa-3,5-diene-1-carboxylate. Toluate + Oxygen + NADH + H+ <=> cis-1,2-Dihydroxy-4-methylcyclohexa-3,5-diene-1-carboxylate + NAD+ (R05290, EC 1.14.12.-). Catalysed by benzoate/toluate 1,2-dioxygenase subunit alpha: benA; benzoate/toluate 1,2-dioxygenase subunit beta: benB; benzoate/toluate 1,2-dioxygenase reductase component: benC.
(4) cis-1,2-Dihydroxy-4-methylcyclohexa-3,5-diene-1-carboxylate <=> 4-Methylcatechol. cis-1,2-Dihydroxy-4-methylcyclohexa-3,5-diene-1-carboxylate + NAD+ <=> 4-Methylcatechol + CO2 + NADH + H+ (R05292, EC 1.3.1.67). Catalysed by dihydroxycyclohexadiene carboxylate dehydrogenase: benD.
(5) New starting compound: o-Toluate <=> 1,2-Dihydroxy-6-methylcyclohexa-3,5-dienecarboxylate. o-Toluate + Oxygen + NADH + H+ <=> 1,2-Dihydroxy-6-methylcyclohexa-3,5-dienecarboxylate + NAD+ (R05428, EC 1.14.12.-). Catalysed by benzoate/toluate 1,2-dioxygenase subunit alpha: benA; benzoate/toluate 1,2-dioxygenase subunit beta: benB; benzoate/toluate 1,2-dioxygenase reductase component: benC.
(6) 1,2-Dihydroxy-6-methylcyclohexa-3,5-dienecarboxylate <=> 2,3-Dihydroxytoluene. 1,2-Dihydroxy-6-methylcyclohexa-3,5-dienecarboxylate + NAD+ <=> 2,3-Dihydroxytoluene + NADH + CO2 + H+ (R05314, EC 1.3.1.68). Catalysed by dihydroxycyclohexadiene carboxylate dehydrogenase: benD.
(7) New starting compound: m-Methylbenzoate <=> 1,6-Dihydroxy-5-methylcyclohexa-2,4-dienecarboxylate. m-Methylbenzoate + NADH + Oxygen + H+ <=> 1,6-Dihydroxy-5-methylcyclohexa-2,4-dienecarboxylate + NAD+ (R05665, EC 1.14.12.-). Catalysed by benzoate/toluate 1,2-dioxygenase subunit alpha: benA; benzoate/toluate 1,2-dioxygenase subunit beta: benB; benzoate/toluate 1,2-dioxygenase reductase component: benC.
(8) 1,6-Dihydroxy-5-methylcyclohexa-2,4-dienecarboxylate <=> 2,3-Dihydroxytoluene. 1,6-Dihydroxy-5-methylcyclohexa-2,4-dienecarboxylate + NAD+ <=> 2,3-Dihydroxytoluene + CO2 + NADH + H+ (R05309, EC 1.3.1.-). Catalysed by dihydroxycyclohexadiene carboxylate dehydrogenase: benD.

## Reaction sequence 15
(1) GTP <=> Formamidopyrimidine nucleoside triphosphate. Reaction R00428 (folE), as in step 1 of reaction sequence 5.
(2) Formamidopyrimidine nucleoside triphosphate <=> 2,5-Diaminopyrimidine nucleoside triphosphate. Reaction R05046 (folE), as in step 2 of reaction sequence 5.
(3) 2,5-Diaminopyrimidine nucleoside triphosphate <=> 2,5-Diamino-6-(5'-triphosphoryl-3',4'-trihydroxy-2'-oxopentyl)-amino-4-oxopyrimidine. Reaction R05048 (folE), as in step 3 of reaction sequence 5.
(4) 2,5-Diamino-6-(5'-triphosphoryl-3',4'-trihydroxy-2'-oxopentyl)-amino-4-oxopyrimidine <=> 7,8-Dihydroneopterin 3'-triphosphate. Reaction R04639 (folE), as in step 4 of reaction sequence 5.
(5) 7,8-Dihydroneopterin 3'-triphosphate <=> 6-Carboxy-5,6,7,8-tetrahydropterin. 7,8-Dihydroneopterin 3'-triphosphate + H2O <=> 6-Carboxy-5,6,7,8-tetrahydropterin + Acetaldehyde + Triphosphate (R09959, EC 4.1.2.50). Catalysed by 6-pyruvoyltetrahydropterin/6-carboxytetrahydropterin synthase: NL528_12890.
(6) 6-Carboxy-5,6,7,8-tetrahydropterin <=> 7-Carboxy-7-carbaguanine. 6-Carboxy-5,6,7,8-tetrahydropterin <=> 7-Carboxy-7-carbaguanine + Ammonia (R10002, EC 4.3.99.3). Catalysed by 7-carboxy-7-deazaguanine synthase: queE (NL528_12895).
(7) 7-Carboxy-7-carbaguanine <=> 7-Cyano-7-carbaguanine. 2 ATP + Ammonia + 7-Carboxy-7-carbaguanine <=> 2 AMP + 2 Diphosphate + 7-Cyano-7-carbaguanine (R09978, EC 6.3.4.20). Catalysed by 7-cyano-7-deazaguanine synthase: NL528_10485, queC (NL528_22400).
(8) 7-Cyano-7-carbaguanine <=> 7-Aminomethyl-7-carbaguanine. 7-Aminomethyl-7-carbaguanine + 2 NADP+ <=> 7-Cyano-7-carbaguanine + 2 NADPH + 2 H+ (R07605, EC 1.7.1.13). Catalysed by 7-cyano-7-deazaguanine reductase: queF (NL528_25190).

## Reaction sequence 16
(1) Phosphoenolpyruvate + D-Erythrose 4-phosphate <=> 2-Dehydro-3-deoxy-D-arabino-heptonate 7-phosphate. Phosphoenolpyruvate + D-Erythrose 4-phosphate + H2O <=> 2-Dehydro-3-deoxy-D-arabino-heptonate 7-phosphate + Orthophosphate (R01826, EC 2.5.1.54). Catalysed by 3-deoxy-7-phosphoheptulonate synthase: NL528_18860, NL528_21280.
(2) 2-Dehydro-3-deoxy-D-arabino-heptonate 7-phosphate <=> 3-Dehydroquinate. 2-Dehydro-3-deoxy-D-arabino-heptonate 7-phosphate <=> 3-Dehydroquinate + Orthophosphate (R03083, EC 4.2.3.4). Catalysed by 3-dehydroquinate synthase: aroB (NL528_43820).
(3) 3-Dehydroquinate <=> 3-Dehydroshikimate. 3-Dehydroquinate <=> 3-Dehydroshikimate + H2O (R03084, EC 4.2.1.10). Catalysed by 3-dehydroquinate dehydratase II: aroQ (NL528_20880), NL528_44195.
(4) 3-Dehydroshikimate <=> Shikimate. Shikimate + NADP+ <=> 3-Dehydroshikimate + NADPH + H+ (R02413, EC 1.1.1.25). Catalysed by shikimate dehydrogenase: NL528_10710.
(5) Shikimate <=> Shikimate 3-phosphate. ATP + Shikimate <=> ADP + Shikimate 3-phosphate (R02412, EC 2.7.1.71). Catalysed by shikimate kinase: NL528_43825.
(6) Shikimate 3-phosphate <=> 5-O-(1-Carboxyvinyl)-3-phosphoshikimate. Phosphoenolpyruvate + Shikimate 3-phosphate <=> Orthophosphate + 5-O-(1-Carboxyvinyl)-3-phosphoshikimate (R03460, EC 2.5.1.19). Catalysed by 3-phosphoshikimate 1-carboxyvinyltransferase: aroA (NL528_00460).
(7) 5-O-(1-Carboxyvinyl)-3-phosphoshikimate <=> Chorismate. 5-O-(1-Carboxyvinyl)-3-phosphoshikimate <=> Chorismate + Orthophosphate (R01714, EC 4.2.3.5). Catalysed by chorismate synthase: aroC (NL528_13715).

## Reaction sequence 17
(1) L-Aspartate <=> Iminoaspartate. L-Aspartate + Oxygen <=> Iminoaspartate + Hydrogen peroxide (R00481, EC 1.4.3.16). Catalysed by L-aspartate oxidase: NL528_13780. Alternatively: L-Aspartate + NAD+ <=> Iminoaspartate + NADH + H+ (R07410, EC 1.4.1.21). Catalysed by aspartate dehydrogenase: NL528_33810. Alternatively: L-Aspartate + NADP+ <=> Iminoaspartate + NADPH + H+ (R07407, EC 1.4.1.21). Catalysed by aspartate dehydrogenase: NL528_33810.
(2) Iminoaspartate <=> Quinolinate. Quinolinate + 2 H2O + Orthophosphate <=> Iminoaspartate + Glycerone phosphate (R04292, EC 2.5.1.72). Catalysed by quinolinate synthase: nadA (NL528_13775).
(3) Quinolinate <=> Nicotinate D-ribonucleotide. Nicotinate D-ribonucleotide + Diphosphate + CO2 <=> Quinolinate + 5-Phospho-alpha-D-ribose 1-diphosphate (R03348, EC 2.4.2.19). Catalysed by nicotinate-nucleotide pyrophosphorylase (carboxylating): nadC (NL528_13785).
(4) Nicotinate D-ribonucleotide <=> Deamino-NAD+. ATP + Nicotinate D-ribonucleotide <=> Diphosphate + Deamino-NAD+ (R03005, EC 2.7.7.18). Catalysed by nicotinate-nucleotide adenylyltransferase: NL528_02340.
(5) Deamino-NAD+ <=> NAD+. ATP + Deamino-NAD+ + Ammonia <=> AMP + Diphosphate + NAD+ (R00189, EC 6.3.1.5). Catalysed by NAD+ synthase: NL528_18870.

## Reaction sequence 18
(1) D-Fructose 6-phosphate <=> D-Glucosamine 6-phosphate. L-Glutamine + D-Fructose 6-phosphate <=> L-Glutamate + D-Glucosamine 6-phosphate (R00768, EC 2.6.1.16). Catalysed by glutamine---fructose-6-phosphate transaminase (isomerizing): glmS (NL528_22980), NL528_46435.
(2) D-Glucosamine 6-phosphate <=> alpha-D-Glucosamine 1-phosphate. alpha-D-Glucosamine 1-phosphate <=> D-Glucosamine 6-phosphate (R02060, EC 5.4.2.10). Catalysed by phosphoglucosamine mutase: glmM (NL528_10735).
(3) alpha-D-Glucosamine 1-phosphate <=> N-Acetyl-alpha-D-glucosamine 1-phosphate. Acetyl-CoA + alpha-D-Glucosamine 1-phosphate <=> CoA + N-Acetyl-alpha-D-glucosamine 1-phosphate (R05332, EC 2.3.1.157). Catalysed by bifunctional UDP-N-acetylglucosamine pyrophosphorylase / glucosamine-1-phosphate N-acetyltransferase: glmU (NL528_22975).
(4) N-Acetyl-alpha-D-glucosamine 1-phosphate <=> UDP-N-acetyl-alpha-D-glucosamine. UTP + N-Acetyl-alpha-D-glucosamine 1-phosphate <=> Diphosphate + UDP-N-acetyl-alpha-D-glucosamine (R00416, EC 2.7.7.23). Catalysed by bifunctional UDP-N-acetylglucosamine pyrophosphorylase / glucosamine-1-phosphate N-acetyltransferase: glmU.
(5) UDP-N-acetyl-alpha-D-glucosamine <=> UDP-N-acetyl-3-(1-carboxyvinyl)-D-glucosamine. Phosphoenolpyruvate + UDP-N-acetyl-alpha-D-glucosamine <=> UDP-N-acetyl-3-(1-carboxyvinyl)-D-glucosamine + Orthophosphate (R00660, EC 2.5.1.7). Catalysed by UDP-N-acetylglucosamine 1-carboxyvinyltransferase: murA (NL528_00040), murA (NL528_05605).
(6) UDP-N-acetyl-3-(1-carboxyvinyl)-D-glucosamine <=> UDP-N-acetylmuramate. UDP-N-acetylmuramate + NAD+ <=> UDP-N-acetyl-3-(1-carboxyvinyl)-D-glucosamine + NADH + H+ (R03191, EC 1.3.1.98). Catalysed by UDP-N-acetylmuramate dehydrogenase: murB (NL528_34975). Alternatively: UDP-N-acetylmuramate + NADP+ <=> UDP-N-acetyl-3-(1-carboxyvinyl)-D-glucosamine + NADPH + H+ (R03192, EC 1.3.1.98). Catalysed by UDP-N-acetylmuramate dehydrogenase: murB.

## Reaction sequence 19
(1) L-Glutamate <=> N-Acetyl-L-glutamate. Acetyl-CoA + L-Glutamate <=> CoA + N-Acetyl-L-glutamate (R00259, EC 2.3.1.1). Catalysed by glutamate N-acetyltransferase / amino-acid N-acetyltransferase: argJ (NL528_43975).
(2) N-Acetyl-L-glutamate <=> N-Acetyl-L-glutamate 5-phosphate. ATP + N-Acetyl-L-glutamate <=> ADP + N-Acetyl-L-glutamate 5-phosphate (R02649, EC 2.7.2.8). Catalysed by acetylglutamate kinase: argB (NL528_41880).
(3) N-Acetyl-L-glutamate 5-phosphate <=> N-Acetyl-L-glutamate 5-semialdehyde. N-Acetyl-L-glutamate 5-semialdehyde + Orthophosphate + NADP+ <=> N-Acetyl-L-glutamate 5-phosphate + NADPH + H+ (R03443, EC 1.2.1.38). Catalysed by N-acetyl-gamma-glutamyl-phosphate reductase: argC (NL528_21125).
(4) N-Acetyl-L-glutamate 5-semialdehyde <=> N-Acetylornithine. N-Acetylornithine + 2-Oxoglutarate <=> N-Acetyl-L-glutamate 5-semialdehyde + L-Glutamate (R02283, EC 2.6.1.11). Catalysed by acetylornithine/N-succinyldiaminopimelate aminotransferase: NL528_04245, NL528_23065.
(5) N-Acetylornithine <=> L-Ornithine. N-Acetylornithine + H2O <=> Acetate + L-Ornithine (R00669, EC 3.5.1.16). Catalysed by acetylornithine deacetylase: NL528_20395. Alternatively: N-Acetylornithine + L-Glutamate <=> L-Ornithine + N-Acetyl-L-glutamate (R02282, EC 2.3.1.35). Catalysed by glutamate N-acetyltransferase / amino-acid N-acetyltransferase: argJ.

## Reaction sequence 20
(1) Acetyl-CoA + Oxaloacetate <=> Citrate. Reaction R00351 (gltA, NL528_43790, NL528_43795), as in step 1 of reaction sequence 4.
(2) Citrate <=> cis-Aconitate. Reaction R01325 (acnA), as in step 2 of reaction sequence 4.
(3) cis-Aconitate <=> Isocitrate. Reaction R01900 (acnA), as in step 2 of reaction sequence 4.
(4) Isocitrate <=> Glyoxylate. Isocitrate <=> Succinate + Glyoxylate (R00479, EC 4.1.3.1). Catalysed by isocitrate/methylisocitrate lyase: NL528_12785.
(5) Acetyl-CoA + Glyoxylate <=> (S)-Malate. (S)-Malate + CoA <=> Acetyl-CoA + H2O + Glyoxylate (R00472, EC 2.3.3.9). Catalysed by malate synthase: NL528_40675.
(6) (S)-Malate <=> Oxaloacetate. Reaction R00342 (mdh), as in step 10 of reaction sequence 4.

## Reaction sequence 21
(1) L-Aspartate <=> 4-Phospho-L-aspartate. Reaction R00480 (NL528_03210, NL528_44030, NL528_46455), as in step 1 of reaction sequence 10.
(2) 4-Phospho-L-aspartate <=> L-Aspartate 4-semialdehyde. Reaction R02291 (NL528_01985, NL528_22525), as in step 2 of reaction sequence 10.
(3) L-Aspartate 4-semialdehyde <=> L-Homoserine. L-Homoserine + NAD+ <=> L-Aspartate 4-semialdehyde + NADH + H+ (R01773, EC 1.1.1.3). Catalysed by homoserine dehydrogenase: NL528_21165. Alternatively: L-Homoserine + NADP+ <=> L-Aspartate 4-semialdehyde + NADPH + H+ (R01775, EC 1.1.1.3). Catalysed by homoserine dehydrogenase: NL528_21165.
(4) L-Homoserine <=> O-Phospho-L-homoserine. ATP + L-Homoserine <=> ADP + O-Phospho-L-homoserine (R01771, EC 2.7.1.39). Catalysed by homoserine kinase type II: NL528_06445.
(5) O-Phospho-L-homoserine <=> L-Threonine. O-Phospho-L-homoserine + H2O <=> L-Threonine + Orthophosphate (R01466, EC 4.2.3.1). Catalysed by threonine synthase: thrC (NL528_05000), NL528_25105.

Name of this pathway: Metabolic pathways - Bradyrhizobium sp. Ash2021
KEGG pathway braa01100
